One subsystem of Pseudomonas putida KT2440 merged with RP_model_1_4 (brsynth/rptools), a genome-scale metabolic model of Pseudomonas putida KT2440: 4 reactions and 5 genes.

1. R40B289AD, EC 3.1.3.5
   H2O + XMP → xanthosine + phosphate  (periplasmic space)
   Genes: Q88N04_PSEPK

2. R66288949, EC 1.1.1.205
   IMP + H2O + NAD(+) → H(+) + NADH + XMP  (cytoplasm)
   Genes: Q88P22_PSEPK

3. RE502D1FD, EC 3.1.3.5
   H2O + XMP → xanthosine + phosphate  (cytoplasm)
   Genes: SURE_PSEPK

4. RC632F7CC, EC 1.17.1.4
   xanthine + H2O + NAD(+) → H(+) + NADH + urate  (cytoplasm)
   Genes: Q88F20_PSEPK and Q88F21_PSEPK

Genes: Q88N04_PSEPK, Q88P22_PSEPK, Q88F20_PSEPK, Q88F21_PSEPK, SURE_PSEPK

Subsystem: metacyc:urate biosynthesis/inosine 5'-phosphate degradation